Intracellular demand in Achromobacter xylosoxidans
Subsystem of Achromobacter xylosoxidans GCA_001276035.1 (cristalzucsd/Achromobacter_xylosoxidans), a genome-scale metabolic model of Achromobacter xylosoxidans. It holds 6 reactions.
The model file names no subsystems; reactions are grouped by the subsystem or pathway that their identifiers have in BiGG, VMH, KEGG or MetaCyc, so a group may be only a fragment of its pathway.

Boundary reactions, cytoplasm, leaves the system: S-Adenosyl-4-methylthio-2-oxobutanoate; 5'-deoxyribose; Oxamate; Aminoacetaldehyde; P-Cresol; (2R,4S)-2-methyl-2,3,3,4-tetrahydroxytetrahydrofuran.